One subsystem of iPfu, Genome-scale metabolic model of Pyrococcus furiosus Strain DSM 3638 (zhanglab/GEM-iPfu), a genome-scale metabolic model of an organism or community that the file does not name: 7 reactions and 6 genes.

1. ATP:NAD+ 2-phosphotransferase, EC 2.7.1.23
   ATP + NAD -> NADP + ADP  (cytosol)
   Genes: PF1103

2. Anaerobic L-aspartate oxidase (Asp oxidase), EC 1.4.3.16
   L-Aspartic acid (Asp-L) + Fumarate <-> Succinate + Iminoaspartate  (cytosol)
   Genes: PF1976
   Evidence: PMID 12215812, 29555696
   Note: "O2 is replaced by fumarate as electron acceptor, yielding succinate, based on literature (pmid:12215812)"

3. Quinolinate synthetase (Qa synthase), EC 2.5.1.72
   Dihydroxyacetone phosphate (DHAP) + Iminoaspartate <-> 2 H2O + Phosphate + Quinolinate (Quln)  (cytosol)
   Genes: PF1977
   Evidence: PMID 29555696

4. Quinolinic acid phosphoribosyltransferase (QaPRT), EC 2.4.2.19
   Proton (H+) + 5-Phospho-alpha-D-ribose 1-diphosphate (PRPP) + Quinolinate (Quln) <-> CO2 + Diphosphate + Nicotinate D-ribonucleotide  (cytosol)
   Genes: PF1978

5. Nicotinic acid phosphoribosyltransferase (NaPRT), EC 6.3.4.21
   ADP + Phosphate + Diphosphate + Nicotinate D-ribonucleotide <-> H2O + ATP + Proton (H+) + 5-Phospho-alpha-D-ribose 1-diphosphate (PRPP) + Nicotinate  (cytosol)
   Genes: PF1904
   Evidence: PMID 29555696

6. Nicotinamide mononucleotide adenylyltransferase (NMNAT), EC 2.7.7.1, 2.7.7.18
   ATP + Proton (H+) + NMN <-> NAD + Diphosphate  (cytosol)
   Genes: PF0458

7. Nicotinic acid/Nicotinamide mononucleotide adenylyltransferase (NaMNAT), EC 2.7.7.1, 2.7.7.18
   ATP + Nicotinate D-ribonucleotide <-> Diphosphate + Deamino-NAD+  (cytosol)
   Genes: PF0458

Subsystem: "Nicotinate and Nicotinamide Metabolism"